Nitrotoluene degradation - Arthrobacter sp. U41
KEGG pathway aru00633
Organism: Arthrobacter sp. U41 (Prokaryotes > Bacteria > Actinomycetota > Arthrobacter)
Projected from a reference pathway through KEGG orthologs, so not all of it need apply to this organism.
Class: Metabolism > Xenobiotics biodegradation and metabolism

Reactions:
- Trinitrotoluene => 4-Hydroxylamino-2,6-dinitrotoluene. Trinitrotoluene + 2 NADPH + 2 H+ <=> 4-Hydroxylamino-2,6-dinitrotoluene + 2 NADP+ + H2O (R08014, EC 1.-.-.-). Catalysed by N-ethylmaleimide reductase: ASPU41_09865.
- Trinitrotoluene => 4-Hydroxylamino-2,6-dinitrotoluene. Trinitrotoluene + 2 NADH + 2 H+ <=> 4-Hydroxylamino-2,6-dinitrotoluene + 2 NAD+ + H2O (R08017, EC 1.-.-.-). Catalysed by N-ethylmaleimide reductase: ASPU41_09865.
- Trinitrotoluene => 2-Hydroxylamino-4,6-dinitrotoluene. Trinitrotoluene + 2 NADH + 2 H+ <=> 2-Hydroxylamino-4,6-dinitrotoluene + 2 NAD+ + H2O (R08042, EC 1.-.-.-). Catalysed by N-ethylmaleimide reductase: ASPU41_09865.
